A KEGG organism pathway
Organism: Psychrobacter sp. KH172YL61 (Prokaryotes > Bacteria > other Gammaproteobacteria > Psychrobacter)
Projected from a reference pathway through KEGG orthologs, so not all of it need apply to this organism.

## Interactions and regulation (reference wiring, genes placed by orthology)
* acrA/PKHYL_39730 [acrA] binds PKHYL_11680 [acrB].
* lpxA2 activates KDO2-lipid A.

## Genes
* PKHYL_10730: hypothetical protein [K03760; EC 2.7.8.43]
* PKHYL_02460: hypothetical protein [K04771; EC 3.4.21.107]
* dsbA (PKHYL_01970): thiol:disulfide interchange protein [K03673; EC 1.8.4.15]
* acrA (PKHYL_11700): AdeA/AdeI family multidrug efflux RND transporter periplasmic adaptor subunit [K03585]
* PKHYL_39730: secretion protein HlyD [K03585]
* PKHYL_11680: hypothetical protein [K18138]
* lpxA2 (PKHYL_28550): acyl-[acyl-carrier-protein]--UDP-N-acetylglucosamine O-acyltransferase [K00677; EC 2.3.1.129]

The pathway described above: Cationic antimicrobial peptide (CAMP) resistance - Psychrobacter sp. KH172YL61
KEGG pathway pky01503
Class: Human Diseases > Drug resistance: antimicrobial

Cationic antimicrobial peptides (CAMPs) play an important role in host defense against microbial infection and are key components of the innate immune response. These are found among all classes of life ranging from prokaryotes to humans. In addition to the natural peptides, thousands of synthetic variants have been produced. CAMPs weaken the integrity of the bacterial inner and outer membranes and subsequently kill bacterial cells. On the other hand, bacteria have developed a number of mechanisms against CAMPs. These resistance mechanisms include decreased affinity to CAMPs by substitution of anionic cell surface constituents with cationic molecules; biosynthesis and crosslinking of cell envelope components; external trapping mechanisms that bind or neutralize the CAMPs by direct secretion of proteins, or the release of CAMPs binding molecules from the host cell surface; membrane efflux pumps; and production of peptidases.
